A KEGG organism pathway
Organism: Helicobacter gastrofelis (Prokaryotes > Bacteria > Campylobacterota > Helicobacter)
Projected from a reference pathway through KEGG orthologs, so not all of it need apply to this organism.
Only part of this genome's gene assignments is listed here.

Reaction sequence 1:
1. D-Fructose 6-phosphate + D-Glyceraldehyde 3-phosphate <=> D-Erythrose 4-phosphate + D-Xylulose 5-phosphate (R01067, EC 2.2.1.1). Catalysed by transketolase: tktA (NHP190012_14040).
2. D-Erythrose 4-phosphate + D-Fructose 6-phosphate <=> Sedoheptulose 7-phosphate + D-Glyceraldehyde 3-phosphate. Sedoheptulose 7-phosphate + D-Glyceraldehyde 3-phosphate <=> D-Erythrose 4-phosphate + D-Fructose 6-phosphate (R08575, EC 2.2.1.2). Catalysed by transaldolase: tal (NHP190012_06620).
3. Sedoheptulose 7-phosphate + D-Glyceraldehyde 3-phosphate <=> D-Ribose 5-phosphate + D-Xylulose 5-phosphate (R01641, EC 2.2.1.1). Catalysed by transketolase: tktA.
4. D-Xylulose 5-phosphate <=> D-Ribulose 5-phosphate. D-Ribulose 5-phosphate <=> D-Xylulose 5-phosphate (R01529, EC 5.1.3.1). Catalysed by ribulose-phosphate 3-epimerase: rpe (NHP190012_02330).
5. D-Ribulose 5-phosphate <=> D-Ribose 5-phosphate. D-Ribose 5-phosphate <=> D-Ribulose 5-phosphate (R01056, EC 5.3.1.6). Catalysed by ribose 5-phosphate isomerase B: lacA (NHP190012_03140).

Reaction sequence 2:
1. beta-D-Glucose 6-phosphate <=> D-Glucono-1,5-lactone 6-phosphate. beta-D-Glucose 6-phosphate + NADP+ <=> D-Glucono-1,5-lactone 6-phosphate + NADPH + H+ (R02736, EC 1.1.1.363, 1.1.1.49). Catalysed by glucose-6-phosphate 1-dehydrogenase: zwf (NHP190012_11700).
2. D-Glucono-1,5-lactone 6-phosphate <=> 6-Phospho-D-gluconate. D-Glucono-1,5-lactone 6-phosphate + H2O <=> 6-Phospho-D-gluconate (R02035, EC 3.1.1.31). Catalysed by 6-phosphogluconolactonase: pgl (NHP190012_11710).
3. 6-Phospho-D-gluconate <=> 2-Dehydro-3-deoxy-6-phospho-D-gluconate. 6-Phospho-D-gluconate <=> 2-Dehydro-3-deoxy-6-phospho-D-gluconate + H2O (R02036, EC 4.2.1.12). Catalysed by phosphogluconate dehydratase: edd (NHP190012_11690).
4. 2-Dehydro-3-deoxy-6-phospho-D-gluconate <=> D-Glyceraldehyde 3-phosphate + Pyruvate (R05605, EC 4.1.2.14). Catalysed by 2-dehydro-3-deoxyphosphogluconate aldolase / (4S)-4-hydroxy-2-oxoglutarate aldolase: eda (NHP190012_11680).

Reaction sequence 3 (genes listed for only part of it):
1. CO2 + D-Ribulose 1,5-bisphosphate <=> 3-Phospho-D-glycerate. Reaction R00024.
2. 3-Phospho-D-glycerate <=> 3-Phospho-D-glyceroyl phosphate. ATP + 3-Phospho-D-glycerate <=> ADP + 3-Phospho-D-glyceroyl phosphate (R01512, EC 2.7.2.3). Catalysed by phosphoglycerate kinase: pgk (NHP190012_02410).
3. 3-Phospho-D-glyceroyl phosphate <=> D-Glyceraldehyde 3-phosphate. D-Glyceraldehyde 3-phosphate + Orthophosphate + NAD+ <=> 3-Phospho-D-glyceroyl phosphate + NADH + H+ (R01061, EC 1.2.1.12). Catalysed by glyceraldehyde 3-phosphate dehydrogenase (phosphorylating): gap (NHP190012_02420).
4. D-Glyceraldehyde 3-phosphate <=> Glycerone phosphate (R01015, EC 5.3.1.1). Catalysed by triosephosphate isomerase (TIM): tpiA (NHP190012_06390).
5. D-Glyceraldehyde 3-phosphate + Glycerone phosphate <=> D-Fructose 1,6-bisphosphate. D-Fructose 1,6-bisphosphate <=> Glycerone phosphate + D-Glyceraldehyde 3-phosphate (R01068, EC 4.1.2.13). Catalysed by fructose-bisphosphate aldolase, class II: fba (NHP190012_06510).
6. D-Fructose 1,6-bisphosphate <=> D-Fructose 6-phosphate. D-Fructose 1,6-bisphosphate + H2O <=> D-Fructose 6-phosphate + Orthophosphate (R00762, EC 3.1.3.11). Catalysed by fructose-1,6-bisphosphatase I: fbp (NHP190012_01840).
7. D-Fructose 6-phosphate + D-Glyceraldehyde 3-phosphate <=> D-Erythrose 4-phosphate + D-Xylulose 5-phosphate. Reaction R01067 (tktA), as in step 1 of reaction sequence 1.
8. D-Erythrose 4-phosphate + Glycerone phosphate <=> Sedoheptulose 1,7-bisphosphate. Sedoheptulose 1,7-bisphosphate <=> Glycerone phosphate + D-Erythrose 4-phosphate (R01829, EC 4.1.2.13). Catalysed by fructose-bisphosphate aldolase, class II: fba.
9. From the product of step 7: D-Erythrose 4-phosphate + D-Fructose 6-phosphate <=> Sedoheptulose 7-phosphate + D-Glyceraldehyde 3-phosphate. Reaction R08575 (tal), as in step 2 of reaction sequence 1.
10. From the product of step 8: Sedoheptulose 1,7-bisphosphate <=> Sedoheptulose 7-phosphate. Reaction R01845.
11. Sedoheptulose 7-phosphate + D-Glyceraldehyde 3-phosphate <=> D-Ribose 5-phosphate + D-Xylulose 5-phosphate. Reaction R01641 (tktA), as in step 3 of reaction sequence 1.
12. D-Ribose 5-phosphate <=> D-Ribulose 5-phosphate. Reaction R01056 (lacA), as in step 5 of reaction sequence 1.
13. From the product of step 11: D-Xylulose 5-phosphate <=> D-Ribulose 5-phosphate. Reaction R01529 (rpe), as in step 4 of reaction sequence 1.
14. D-Ribulose 5-phosphate <=> D-Ribulose 1,5-bisphosphate. Reaction R01523.

Reaction sequence 4 (genes listed for only part of it):
1. beta-D-Glucose 6-phosphate <=> D-Glucono-1,5-lactone 6-phosphate. Reaction R02736 (zwf), as in step 1 of reaction sequence 2. Alternatively: beta-D-Glucose 6-phosphate + NAD+ <=> D-Glucono-1,5-lactone 6-phosphate + NADH + H+ (R10907, EC 1.1.1.363). Catalysed by glucose-6-phosphate 1-dehydrogenase: zwf.
2. D-Glucono-1,5-lactone 6-phosphate <=> 6-Phospho-D-gluconate. Reaction R02035 (pgl), as in step 2 of reaction sequence 2.
3. 6-Phospho-D-gluconate <=> D-Ribulose 5-phosphate. Reaction R01528 or R10221.
4. D-Ribulose 5-phosphate <=> D-Xylulose 5-phosphate. Reaction R01529 (rpe), as in step 4 of reaction sequence 1.
5. From the product of step 3: D-Ribulose 5-phosphate <=> D-Ribose 5-phosphate. Reaction R01056 (lacA), as in step 5 of reaction sequence 1.
6. D-Ribose 5-phosphate + D-Xylulose 5-phosphate <=> Sedoheptulose 7-phosphate + D-Glyceraldehyde 3-phosphate. Reaction R01641 (tktA), as in step 3 of reaction sequence 1.
7. Sedoheptulose 7-phosphate + D-Glyceraldehyde 3-phosphate <=> D-Erythrose 4-phosphate + D-Fructose 6-phosphate. Reaction R08575 (tal), as in step 2 of reaction sequence 1.
8. D-Erythrose 4-phosphate + D-Xylulose 5-phosphate <=> D-Fructose 6-phosphate + D-Glyceraldehyde 3-phosphate. Reaction R01067 (tktA), as in step 1 of reaction sequence 1.
9. D-Fructose 6-phosphate <=> alpha-D-Glucose 6-phosphate. alpha-D-Glucose 6-phosphate <=> D-Fructose 6-phosphate (R13199, EC 5.3.1.9). Catalysed by glucose-6-phosphate isomerase: pgi (NHP190012_11730).
10. alpha-D-Glucose 6-phosphate <=> beta-D-Glucose 6-phosphate (R02739, EC 5.3.1.9). Catalysed by glucose-6-phosphate isomerase: pgi.

Further reactions:
- Acetyl-CoA <=> Malonyl-CoA. ATP + Acetyl-CoA + HCO3- <=> ADP + Orthophosphate + Malonyl-CoA (R00742, EC 6.4.1.2). Catalysed by acetyl-CoA carboxylase, biotin carboxylase subunit: accC_1 (NHP190012_06840), accC_2 (NHP190012_12640); acetyl-CoA carboxylase carboxyl transferase subunit beta: accD (NHP190012_11390); acetyl-CoA carboxylase biotin carboxyl carrier protein: accB (NHP190012_06830).
- Succinate <=> Fumarate. Quinone + Succinate <=> Hydroquinone + Fumarate (R02164, EC 1.3.5.1). Catalysed by succinate dehydrogenase flavoprotein subunit: frdA (NHP190012_06370); succinate dehydrogenase iron-sulfur subunit: frdB (NHP190012_06360); succinate dehydrogenase subunit C: frdC (NHP190012_06380).
- Fumarate <=> (S)-Malate. (S)-Malate <=> Fumarate + H2O (R01082, EC 4.2.1.2). Catalysed by fumarate hydratase, class II: fumC (NHP190012_10410).
- Acetoacetyl-CoA <=> Acetyl-CoA. 2 Acetyl-CoA <=> CoA + Acetoacetyl-CoA (R00238, EC 2.3.1.9). Catalysed by acetyl-CoA C-acetyltransferase: fadA (NHP190012_05980).
- 2-Hydroxymuconate <=> gamma-Oxalocrotonate (R03966, EC 5.3.2.6). Catalysed by 4-oxalocrotonate tautomerase: dmpI_1 (NHP190012_03350), dmpI_2 (NHP190012_04490).
- 2-Hydroxy-5-methyl-cis,cis-muconate <=> 2-Oxo-5-methyl-cis-muconate (R05389, EC 5.3.2.6). Catalysed by 4-oxalocrotonate tautomerase: dmpI_1, dmpI_2.
- Acetyl-CoA <=> Pyruvate. 2 Reduced ferredoxin + Acetyl-CoA + CO2 + 2 H+ <=> 2 Oxidized ferredoxin + Pyruvate + CoA (R01196, EC 1.2.7.1, 1.2.7.11). Catalysed by pyruvate ferredoxin oxidoreductase delta subunit: porD (NHP190012_07110); 2-oxoglutarate/2-oxoacid ferredoxin oxidoreductase subunit alpha: oorA (NHP190012_14500); 2-oxoglutarate/2-oxoacid ferredoxin oxidoreductase subunit beta: oorB (NHP190012_14510).
- Acetyl-CoA <=> Pyruvate. Pyruvate + CoA + Oxidized flavodoxin <=> Acetyl-CoA + CO2 + Reduced flavodoxin (R10866, EC 1.2.8.1). Catalysed by pyruvate synthase (flavodoxin) subunit B: porB (NHP190012_07090); pyruvate synthase (flavodoxin) subunit C: porG (NHP190012_07120); pyruvate synthase (flavodoxin) subunit D: porD.
- Phosphoenolpyruvate <=> Oxaloacetate. Orthophosphate + Oxaloacetate <=> H2O + Phosphoenolpyruvate + CO2 (R00345, EC 4.1.1.31). Catalysed by phosphoenolpyruvate carboxylase: NHP190012_09400.
- Succinyl-CoA <=> 2-Oxoglutarate. 2 Reduced ferredoxin + Succinyl-CoA + CO2 + 2 H+ <=> 2 Oxidized ferredoxin + 2-Oxoglutarate + CoA (R01197, EC 1.2.7.11, 1.2.7.3). Catalysed by 2-oxoglutarate/2-oxoacid ferredoxin oxidoreductase subunit alpha: oorA; 2-oxoglutarate/2-oxoacid ferredoxin oxidoreductase subunit beta: oorB; 2-oxoglutarate ferredoxin oxidoreductase subunit delta: oorD (NHP190012_14490); 2-oxoglutarate ferredoxin oxidoreductase subunit gamma: oorC (NHP190012_14520).
- 2-Oxoglutarate <=> Isocitrate. Isocitrate + NADP+ <=> 2-Oxoglutarate + CO2 + NADPH + H+ (R00267, EC 1.1.1.42). Catalysed by isocitrate dehydrogenase: icd (NHP190012_08870).
- Isocitrate <=> cis-Aconitate. Isocitrate <=> cis-Aconitate + H2O (R01900, EC 4.2.1.3). Catalysed by aconitate hydratase 2 / 2-methylisocitrate dehydratase: acnB (NHP190012_12440).
- cis-Aconitate <=> Citrate. Citrate <=> cis-Aconitate + H2O (R01325, EC 4.2.1.3). Catalysed by aconitate hydratase 2 / 2-methylisocitrate dehydratase: acnB.
- Oxaloacetate + Acetyl-CoA <=> Citrate. Citrate + CoA <=> Acetyl-CoA + H2O + Oxaloacetate (R00351, EC 2.3.3.1). Catalysed by citrate synthase: gltA (NHP190012_08840).
- Isocitrate <=> Oxalosuccinate. Isocitrate + NADP+ <=> Oxalosuccinate + NADPH + H+ (R01899, EC 1.1.1.42). Catalysed by isocitrate dehydrogenase: icd.
- Oxalosuccinate <=> 2-Oxoglutarate. Oxalosuccinate <=> 2-Oxoglutarate + CO2 (R00268, EC 1.1.1.42). Catalysed by isocitrate dehydrogenase: icd.
- 2-Oxoglutarate <=> L-Glutamate. L-Glutamate + NADP+ + H2O <=> 2-Oxoglutarate + Ammonia + NADPH + H+ (R00248, EC 1.4.1.4). Catalysed by glutamate dehydrogenase (NADP+): gdhA (NHP190012_12800).
- 5-Oxopentanoate <=> Glutarate. 5-Oxopentanoate + NAD+ + H2O <=> Glutarate + NADH + H+ (R02401, EC 1.2.1.20). Catalysed by succinate-semialdehyde dehydrogenase / glutarate-semialdehyde dehydrogenase: gabD (NHP190012_03670).
- Glutarate + 2-Oxoglutarate <=> (S)-2-Hydroxyglutarate + Succinate. Glutarate + 2-Oxoglutarate + Oxygen <=> (S)-2-Hydroxyglutarate + Succinate + CO2 (R12216, EC 1.14.11.64). Catalysed by glutarate dioxygenase: csiD (NHP190012_03650).
- (S)-2-Hydroxyglutarate <=> 2-Oxoglutarate. (S)-2-Hydroxyglutarate + Quinone <=> 2-Oxoglutarate + Hydroquinone (R12217, EC 1.1.5.13). Catalysed by (S)-2-hydroxyglutarate dehydrogenase: mqo_1 (NHP190012_03640).
- Glycine <=> L-Serine. 5,10-Methylenetetrahydrofolate + Glycine + H2O <=> Tetrahydrofolate + L-Serine (R00945, EC 2.1.2.1). Catalysed by glycine hydroxymethyltransferase: glyA (NHP190012_00080).
- 2-Phospho-D-glycerate <=> Phosphoenolpyruvate. 2-Phospho-D-glycerate <=> Phosphoenolpyruvate + H2O (R00658, EC 4.2.1.11). Catalysed by enolase 1/2/3: eno (NHP190012_05530).
- Acetyl phosphate <=> Acetyl-CoA. Acetyl-CoA + Orthophosphate <=> CoA + Acetyl phosphate (R00230, EC 2.3.1.8). Catalysed by phosphate acetyltransferase: pta (NHP190012_05550).
- 10-Formyltetrahydrofolate <=> 5,10-Methenyltetrahydrofolate. 5,10-Methenyltetrahydrofolate + H2O <=> 10-Formyltetrahydrofolate + H+ (R01655, EC 3.5.4.9). Catalysed by methylenetetrahydrofolate dehydrogenase (NADP+) / methenyltetrahydrofolate cyclohydrolase: folD (NHP190012_03160).
- 5,10-Methenyltetrahydrofolate <=> 5,10-Methylenetetrahydrofolate. 5,10-Methylenetetrahydrofolate + NADP+ <=> 5,10-Methenyltetrahydrofolate + NADPH (R01220, EC 1.5.1.5). Catalysed by methylenetetrahydrofolate dehydrogenase (NADP+) / methenyltetrahydrofolate cyclohydrolase: folD.
- L-Aspartate <=> 4-Phospho-L-aspartate. ATP + L-Aspartate <=> ADP + 4-Phospho-L-aspartate (R00480, EC 2.7.2.4). Catalysed by aspartate kinase: lysC (NHP190012_08990).
- 4-Phospho-L-aspartate <=> L-Aspartate 4-semialdehyde. L-Aspartate 4-semialdehyde + Orthophosphate + NADP+ <=> 4-Phospho-L-aspartate + NADPH + H+ (R02291, EC 1.2.1.11). Catalysed by aspartate-semialdehyde dehydrogenase: asd (NHP190012_13520).
- Nitrite <=> Nitrate. Nitrite + Acceptor + H2O <=> Nitrate + Reduced acceptor (R00798, EC 1.7.99.-). Catalysed by nitrate reductase (cytochrome): napA_3 (NHP190012_09280); nitrate reductase (cytochrome), electron transfer subunit: napB (NHP190012_04080).
- (Z)-But-2-ene-1,2,3-tricarboxylate <=> (2S,3R)-3-Hydroxybutane-1,2,3-tricarboxylate. (2S,3R)-3-Hydroxybutane-1,2,3-tricarboxylate <=> (Z)-But-2-ene-1,2,3-tricarboxylate + H2O (R04425, EC 4.2.1.99). Catalysed by aconitate hydratase 2 / 2-methylisocitrate dehydratase: acnB.
- (S)-Malate <=> Oxaloacetate. (S)-Malate + Quinone <=> Oxaloacetate + Hydroquinone (R00361, EC 1.1.5.4). Catalysed by malate dehydrogenase (quinone): mqo_2 (NHP190012_06060).
- Acetaldehyde <=> Acetate. Acetaldehyde + NADP+ + H2O <=> Acetate + NADPH + H+ (R00711, EC 1.2.1.-). Catalysed by aldehyde dehydrogenase: aldA (NHP190012_16440).
- Glycolate <=> Glyoxylate. Glycolate + Oxygen <=> Glyoxylate + Hydrogen peroxide (R00475, EC 1.1.3.15). Catalysed by glycolate dehydrogenase FAD-linked subunit: glcD (NHP190012_16110).
- Glycolate <=> Glyoxylate. Glycolate + Acceptor <=> Glyoxylate + Reduced acceptor (R00476, EC 1.1.99.14). Catalysed by glycolate dehydrogenase FAD-linked subunit: glcD.
- Succinate semialdehyde <=> Succinate. Succinate semialdehyde + NAD+ + H2O <=> Succinate + NADH + H+ (R00713, EC 1.2.1.16). Catalysed by succinate-semialdehyde dehydrogenase / glutarate-semialdehyde dehydrogenase: gabD.
- Succinate semialdehyde <=> Succinate. Succinate semialdehyde + NADP+ + H2O <=> Succinate + NADPH + H+ (R00714, EC 1.2.1.16, 1.2.1.79). Catalysed by succinate-semialdehyde dehydrogenase / glutarate-semialdehyde dehydrogenase: gabD.
- L-Glutamate <=> 4-Aminobutanoate. L-Glutamate <=> 4-Aminobutanoate + CO2 (R00261, EC 4.1.1.15). Catalysed by glutamate decarboxylase: gadB (NHP190012_15350).
- 4-Aminobutanoate <=> Succinate semialdehyde. 4-Aminobutanoate + 2-Oxoglutarate <=> Succinate semialdehyde + L-Glutamate (R01648, EC 2.6.1.19). Catalysed by 4-aminobutyrate aminotransferase: puuE (NHP190012_03680).
- L-Glutamate <=> L-Glutamyl-tRNA(Glu). tRNA(Glu) + L-Glutamate + ATP <=> L-Glutamyl-tRNA(Glu) + Diphosphate + AMP (R05578, EC 6.1.1.17). Catalysed by glutamyl-tRNA synthetase: gltX1 (NHP190012_12180), gltX2 (NHP190012_13160).
- L-Glutamyl-tRNA(Glu) <=> (S)-4-Amino-5-oxopentanoate. L-Glutamyl-tRNA(Glu) + NADPH + H+ <=> (S)-4-Amino-5-oxopentanoate + tRNA(Glu) + NADP+ (R04109, EC 1.2.1.70). Catalysed by glutamyl-tRNA reductase: hemA (NHP190012_03550).
- (S)-4-Amino-5-oxopentanoate <=> 5-Aminolevulinate. 5-Aminolevulinate <=> (S)-4-Amino-5-oxopentanoate (R02272, EC 5.4.3.8). Catalysed by glutamate-1-semialdehyde 2,1-aminomutase: hemL (NHP190012_01320).
- 5-Aminolevulinate <=> Porphobilinogen. 2 5-Aminolevulinate <=> Porphobilinogen + 2 H2O (R00036, EC 4.2.1.24). Catalysed by porphobilinogen synthase: hemB (NHP190012_09470).
- Porphobilinogen <=> Hydroxymethylbilane. 4 Porphobilinogen + H2O <=> Hydroxymethylbilane + 4 Ammonia (R00084, EC 2.5.1.61). Catalysed by hydroxymethylbilane synthase: hemC (NHP190012_03580).
- Hydroxymethylbilane <=> Uroporphyrinogen III. Hydroxymethylbilane <=> Uroporphyrinogen III + H2O (R03165, EC 4.2.1.75). Catalysed by uroporphyrinogen-III synthase: hemD (NHP190012_06470).
- 3-Phospho-D-glycerate <=> 3-Phosphonooxypyruvate. 3-Phospho-D-glycerate + NAD+ <=> 3-Phosphonooxypyruvate + NADH + H+ (R01513, EC 1.1.1.95). Catalysed by D-3-phosphoglycerate dehydrogenase / 2-oxoglutarate reductase: serA (NHP190012_02800).
- D-Ribose 5-phosphate <=> 5-Phospho-alpha-D-ribose 1-diphosphate. ATP + D-Ribose 5-phosphate <=> AMP + 5-Phospho-alpha-D-ribose 1-diphosphate (R01049, EC 2.7.6.1). Catalysed by ribose-phosphate pyrophosphokinase: prsA (NHP190012_03010).
- L-Serine <=> O-Acetyl-L-serine. L-Serine + Acetyl-CoA <=> O-Acetyl-L-serine + CoA (R00586, EC 2.3.1.30). Catalysed by serine O-acetyltransferase: cysE (NHP190012_14960).
- Hydrogen sulfide + O-Acetyl-L-serine <=> Acetate + L-Cysteine. O-Acetyl-L-serine + Hydrogen sulfide <=> L-Cysteine + Acetate (R00897, EC 2.5.1.47). Catalysed by cysteine synthase: cysK_1 (NHP190012_04160), cysK_2 (NHP190012_14970).
- L-Serine <=> 5,10-Methylenetetrahydromethanopterin. L-Serine + 5,6,7,8-Tetrahydromethanopterin <=> 5,10-Methylenetetrahydromethanopterin + Glycine + H2O (R09099, EC 2.1.2.1). Catalysed by glycine hydroxymethyltransferase: glyA.
- 2-Phospho-D-glycerate <=> 3-Phospho-D-glycerate (R01518, EC 5.4.2.12). Catalysed by 2,3-bisphosphoglycerate-independent phosphoglycerate mutase: pgm (NHP190012_01780).
- alpha-D-Glucose 6-phosphate <=> beta-D-Fructose 6-phosphate (R02740, EC 5.3.1.9). Catalysed by glucose-6-phosphate isomerase: pgi.
- 4-Hydroxybenzoate <=> Phenol. 4-Hydroxybenzoate <=> Phenol + CO2 (R01238, EC 4.1.1.61). Catalysed by flavin prenyltransferase: paaD (NHP190012_01570).
- Formate <=> CO2. Formate + NAD+ <=> H+ + CO2 + NADH (R00519, EC 1.17.1.9). Catalysed by formate dehydrogenase major subunit: fdhA (NHP190012_12100); formate dehydrogenase iron-sulfur subunit: fdhB (NHP190012_12110); formate dehydrogenase subunit gamma: fdhC (NHP190012_12120).
- L-Aspartate 4-semialdehyde <=> (2S,4S)-4-Hydroxy-2,3,4,5-tetrahydrodipicolinate. L-Aspartate 4-semialdehyde + Pyruvate <=> (2S,4S)-4-Hydroxy-2,3,4,5-tetrahydrodipicolinate + H2O (R10147, EC 4.3.3.7). Catalysed by 4-hydroxy-tetrahydrodipicolinate synthase: dapA (NHP190012_03990).
- Urea <=> HCO3- + Ammonia. Urea + 2 H2O <=> HCO3- + 2 Ammonia (R13420, EC 3.5.1.5). Catalysed by urease subunit alpha: ureB (NHP190012_06170); urease subunit gamma/beta: ureA (NHP190012_06160).
- Ammonia <=> L-Glutamine. ATP + L-Glutamate + Ammonia <=> ADP + Orthophosphate + L-Glutamine (R00253, EC 6.3.1.2). Catalysed by glutamine synthetase: glnA (NHP190012_09720).
- Acrylic acid <=> Acrylamide. Acrylic acid + Ammonia <=> Acrylamide + H2O (R05551, EC 3.5.1.4). Catalysed by amidase: amiE (NHP190012_05170).
- D-Glucose 1-phosphate <=> UDP-glucose. UTP + D-Glucose 1-phosphate <=> Diphosphate + UDP-glucose (R00289, EC 2.7.7.9). Catalysed by UTP--glucose-1-phosphate uridylyltransferase: galU (NHP190012_13130).
- O-Phospho-L-serine <=> L-Serine. O-Phospho-L-serine + H2O <=> L-Serine + Orthophosphate (R00582, EC 3.1.3.3). Catalysed by phosphoserine phosphatase: serB (NHP190012_07260).
- Ethanol <=> Acetaldehyde. Ethanol + NADP+ <=> Acetaldehyde + NADPH + H+ (R00746, EC 1.1.1.2). Catalysed by alcohol dehydrogenase (NADP+): cad_1 (NHP190012_01360), cad_2 (NHP190012_03270).
- Ethanol <=> Acetaldehyde. Ethanol + NAD+ <=> Acetaldehyde + NADH + H+ (R00754, EC 1.1.1.1). Catalysed by alcohol dehydrogenase, propanol-preferring: cad_3 (NHP190012_16430).
- D-Fructose 1-phosphate <=> Glycerone phosphate. D-Fructose 1-phosphate <=> Glycerone phosphate + D-Glyceraldehyde (R02568, EC 4.1.2.13). Catalysed by fructose-bisphosphate aldolase, class II: fba.
- beta-D-Glucose <=> beta-D-Glucose 6-phosphate. ATP + beta-D-Glucose <=> ADP + beta-D-Glucose 6-phosphate (R01600, EC 2.7.1.2). Catalysed by glucokinase: glk (NHP190012_11720).
- alpha-D-Glucose <=> alpha-D-Glucose 6-phosphate. ATP + alpha-D-Glucose <=> ADP + alpha-D-Glucose 6-phosphate (R01786, EC 2.7.1.2). Catalysed by glucokinase: glk.
- D-Glucose 1-phosphate <=> alpha-D-Glucose 6-phosphate (R00959, EC 5.4.2.2). Catalysed by phosphomannomutase / phosphoglucomutase: algC (NHP190012_03490).
- L-Homoserine <=> O-Phospho-L-homoserine. ATP + L-Homoserine <=> ADP + O-Phospho-L-homoserine (R01771, EC 2.7.1.39). Catalysed by homoserine kinase: thrB (NHP190012_04550).
- O-Phospho-L-homoserine <=> L-Threonine. O-Phospho-L-homoserine + H2O <=> L-Threonine + Orthophosphate (R01466, EC 4.2.3.1). Catalysed by threonine synthase: thrC (NHP190012_06750).
- N-Succinyl-LL-2,6-diaminoheptanedioate <=> LL-2,6-Diaminoheptanedioate. N-Succinyl-LL-2,6-diaminoheptanedioate + H2O <=> Succinate + LL-2,6-Diaminoheptanedioate (R02734, EC 3.5.1.18). Catalysed by succinyl-diaminopimelate desuccinylase: dapE (NHP190012_07530).
- LL-2,6-Diaminoheptanedioate <=> meso-2,6-Diaminoheptanedioate (R02735, EC 5.1.1.7). Catalysed by diaminopimelate epimerase: dapF (NHP190012_12190).
- L-Fuculose 1-phosphate <=> (S)-Lactaldehyde + Glycerone phosphate. L-Fuculose 1-phosphate <=> Glycerone phosphate + (S)-Lactaldehyde (R02262, EC 4.1.2.17). Catalysed by L-fuculose-phosphate aldolase: fucA (NHP190012_05340).
- D-Allose 6-phosphate <=> D-Allulose 6-phosphate (R09030, EC 5.3.1.6). Catalysed by ribose 5-phosphate isomerase B: lacA.
- 2,3,4,5-Tetrahydrodipicolinate <=> (2S,4S)-4-Hydroxy-2,3,4,5-tetrahydrodipicolinate. 2,3,4,5-Tetrahydrodipicolinate + NAD+ + H2O <=> (2S,4S)-4-Hydroxy-2,3,4,5-tetrahydrodipicolinate + NADH + H+ (R04198, EC 1.17.1.8). Catalysed by 4-hydroxy-tetrahydrodipicolinate reductase: dapB (NHP190012_09590).
- 2,3,4,5-Tetrahydrodipicolinate <=> (2S,4S)-4-Hydroxy-2,3,4,5-tetrahydrodipicolinate. 2,3,4,5-Tetrahydrodipicolinate + NADP+ + H2O <=> (2S,4S)-4-Hydroxy-2,3,4,5-tetrahydrodipicolinate + NADPH + H+ (R04199, EC 1.17.1.8). Catalysed by 4-hydroxy-tetrahydrodipicolinate reductase: dapB.
- 2,3,4,5-Tetrahydrodipicolinate <=> N-Succinyl-2-L-amino-6-oxoheptanedioate. Succinyl-CoA + 2,3,4,5-Tetrahydrodipicolinate + H2O <=> CoA + N-Succinyl-2-L-amino-6-oxoheptanedioate (R04365, EC 2.3.1.117). Catalysed by 2,3,4,5-tetrahydropyridine-2,6-dicarboxylate N-succinyltransferase: dapD (NHP190012_15600).
- trans-3-Chloro-2-propene-1-ol <=> trans-3-Chloroallyl aldehyde. trans-3-Chloro-2-propene-1-ol + NAD+ <=> trans-3-Chloroallyl aldehyde + NADH + H+ (R05233, EC 1.1.1.1). Catalysed by alcohol dehydrogenase, propanol-preferring: cad_3.
- cis-3-Chloro-2-propene-1-ol <=> cis-3-Chloroallyl aldehyde. cis-3-Chloro-2-propene-1-ol + NAD+ <=> cis-3-Chloroallyl aldehyde + NADH + H+ (R05234, EC 1.1.1.1). Catalysed by alcohol dehydrogenase, propanol-preferring: cad_3.
- 1-Hydroxymethylnaphthalene <=> 1-Naphthaldehyde. 1-Hydroxymethylnaphthalene + NAD+ <=> 1-Naphthaldehyde + NADH + H+ (R06917, EC 1.1.1.1). Catalysed by alcohol dehydrogenase, propanol-preferring: cad_3.
- (2-Naphthyl)methanol <=> 2-Naphthaldehyde. (2-Naphthyl)methanol + NAD+ <=> 2-Naphthaldehyde + NADH + H+ (R06927, EC 1.1.1.1). Catalysed by alcohol dehydrogenase, propanol-preferring: cad_3.
- 2-Phenylacetamide <=> Phenylacetic acid. 2-Phenylacetamide + H2O <=> Phenylacetic acid + Ammonia (R02540, EC 3.5.1.4). Catalysed by amidase: amiE.
- Benzamide <=> Benzoate. Benzamide + H2O <=> Benzoate + Ammonia (R05590, EC 3.5.1.4). Catalysed by amidase: amiE.
- 2,4-Diamino-6-nitrotoluene <=> 2,4-Diamino-6-hydroxylaminotoluene (R08034, EC 1.2.7.1). Catalysed by pyruvate ferredoxin oxidoreductase delta subunit: porD.

The pathway described above: Microbial metabolism in diverse environments - Helicobacter gastrofelis
KEGG pathway hga01120
Class: Pathway map

Modules complete in this genome:
- Pentose phosphate pathway, non-oxidative phase, fructose-6P => ribose-5P (M00007)
- Entner-Doudoroff pathway, glucose-6P => glyceraldehyde-3P + pyruvate (M00008)
- Phosphate acetyltransferase-acetate kinase pathway, acetyl-CoA => acetate (M00579)
